Propanoate metabolism in Clostridium botulinum F str Langeland
Subsystem of AGORA2 Clostridium botulinum F str Langeland, a genome-scale metabolic model of Clostridium botulinum F str Langeland, version 2.01. It holds 10 reactions and 19 genes.

1. 2-Hydroxybutyrate:NAD+ Oxidoreductase (2HBO), EC 1.1.1.27
   2-Hydroxybutyrate + NAD+ <=> 2-Oxobutanoate + H+ + NADH  (cytosol)
   Genes: WP_012099630.1 or CLI_RS07805

2. 2-Oxobutanoate formate lyase (OBTFL), EC 2.3.1.54
   2-Oxobutanoate + CoA => Formate + Propanoyl-CoA  (cytosol)
   Genes: CLI_RS16200 or CLI_RS10580 or CLI_RS16365

3. Propanoyl-CoA:acetyl-CoA C-acyltransferase (PPCOACAT)
   choloyl-CoA(4-) + Propanoyl-CoA <=> 3alpha,7alpha,12alpha-trihydroxy-24-oxo-5beta-cholestan-26-oyl-CoA(4-) + CoA  (cytosol)
   Genes: WP_012100140.1 or CLI_RS10800

4. Phosphate acetyltransferase (PTA2), EC 2.3.1.8
   phosphate + Propanoyl-CoA => CoA + Propanoyl phosphate  (cytosol)
   Genes: WP_012100398.1 or CLI_RS12280

5. Propionate kinase (PPAKr), EC 2.7.2.1
   ADP + Propanoyl phosphate <=> ATP + Propionate  (cytosol)
   Genes: WP_012100397.1 or CLI_RS12275

6. S 2 Methyl 3 oxopropanoyl CoA pyruvate carboxyltransferase (PYRCT)
   (S)-methylmalonyl-CoA(5-) + Pyruvate <=> Oxaloacetate + Propanoyl-CoA  (cytosol)
   Genes: CLI_RS16495 or WP_012100985.1

7. Malonyl CoA pyruvate carboxytransferase (MALCOAPYRCT)
   Malonyl-CoA + Pyruvate <=> Acetyl-CoA + Oxaloacetate  (cytosol)
   Genes: CLI_RS16495 or WP_012100985.1

8. Acetoacetyl Coenzyme A:Acetate Coa-Transferase (AACOAT), EC 6.2.1.16
   Acetoacetate + ATP + CoA => Acetoacetyl-CoA + AMP + Diphosphate  (cytosol)
   Genes: unknown gene and CLI_RS12930

9. ATP:branched-chain-fatty-acid 1-phosphotransferase (BFAPT)
   ATP + H+ + Isobutyrate, 2-Methylpropanoate <=> 2-Methylpropanoyl phosphate + ADP  (cytosol)
   Genes: WP_012101041.1 or WP_012099726.1 or WP_003388343.1

10. 3-Oxopropanoate:NADP+ oxidoreductase (decarboxylating, CoA-acetylating) (MMSAD5)
   CoA + 3-oxopropanoate + NADP+ <=> H+ + Malonyl-CoA + NADPH  (cytosol)
   Genes: WP_003357473.1 or CLI_RS15730